Path2Models BMID000000141226: One carbon pool by folate
Organism: Desulfovibrio aespoeensis (strain ATCC 700646 / DSM 10631 / Aspo-2)
22 reactions and 24 genes.
The model assigns no subsystems; reactions are grouped by the KEGG pathway of their KEGG reaction, so a group may be only a fragment of its pathway. Arrows are two-way because the pipeline did not curate directions.

reaction | equation | compartment | EC | gene rule | PMID
5,10-methylenetetrahydrofolate,NADPH:dUMP C-methyltransferase | H(+) + (6R)-5,10-methylenetetrahydrofolate + dUMP + NADPH ⇌ dTMP + NADP(+) + (6S)-5,6,7,8-tetrahydrofolate | intracellular | 2.1.1.148 | Daes_2190 or MetaCyc_GH9Z_2238_MONOMER | -
5,10-Methylenetetrahydrofolate:dUMP C-methyltransferase | (6R)-5,10-methylenetetrahydrofolate + dUMP ⇌ dTMP + dihydrofolate(2-) | intracellular | 2.1.1.45 | - | -
5,6,7,8-tetrahydrofolate:NADP+ oxidoreductase | H(+) + dihydrofolate(2-) + NADPH ⇌ NADP(+) + (6S)-5,6,7,8-tetrahydrofolate | intracellular | 1.5.1.3 | MetaCyc_GH9Z_2034_MONOMER | -
5-methyltetrahydrofolate:NADP+ oxidoreductase | H(+) + (6R)-5,10-methylenetetrahydrofolate + NADPH ⇌ 5-methyltetrahydrofolate(2-) + NADP(+) | intracellular | 1.5.1.20, 1.7.99.5 | Daes_1312 | -
5-Methyltetrahydrofolate:L-homocysteine S-methyltransferase | L-methionine zwitterion + (6S)-5,6,7,8-tetrahydrofolate ⇌ homocysteine zwitterion + 5-methyltetrahydrofolate(2-) | intracellular | 2.1.1.13, 2.1.1.14 | Daes_3132 or Daes_2625 or MetaCyc_GH9Z_3191_MONOMER | -
5-methyltetrahydrofolate:NAD+ oxidoreductase | H(+) + NADH(2-) + (6R)-5,10-methylenetetrahydrofolate ⇌ 5-methyltetrahydrofolate(2-) + NAD(+) | intracellular | 1.5.1.20 | Daes_1312 or MetaCyc_GH9Z_1336_MONOMER or MetaCyc_GH9Z_3234_MONOMER | -
5-methyltetrahydrofolate:ferredoxin oxidoreductase | 2 H(+) + 2 reduced ferredoxin + (6R)-5,10-methylenetetrahydrofolate ⇌ 2 oxidized ferredoxin + 5-methyltetrahydrofolate(2-) | intracellular | 1.5.7.1 | Daes_1312 | -
Trimethylsulfonium:tetrahydrofolate N-methyltransferase | H(+) + 5-methyltetrahydrofolate(2-) + dimethyl sulfide ⇌ trimethylsulfonium + (6S)-5,6,7,8-tetrahydrofolate | intracellular | 2.1.1.19 | - | -
10-Formyltetrahydrofolate:5'-phosphoribosylglycinamide formyltransferase | H(+) + N(2)-formyl-N(1)-(5-phospho-D-ribosyl)glycinamide(2-) + (6S)-5,6,7,8-tetrahydrofolate ⇌ 10-formyltetrahydrofolate(2-) + N(1)-(5-phospho-D-ribosyl)glycinamide(1-) | intracellular | 2.1.2.2 | Daes_0747 or Daes_1049 or Daes_2007 or MetaCyc_GH9Z_757_MONOMER | -
10-Formyltetrahydrofolate:5'-phosphoribosyl-5-amino-4-imidazolecarboxamide formyltransferase | 10-formyltetrahydrofolate(2-) + 5-amino-1-(5-phospho-D-ribosyl)imidazole-4-carboxamide(2-) ⇌ 5-formamido-1-(5-phospho-D-ribosyl)imidazole-4-carboxamide(2-) + (6S)-5,6,7,8-tetrahydrofolate | intracellular | 2.1.2.3 | Daes_1049 or Daes_2007 or Daes_0747 or MetaCyc_GH9Z_1065_MONOMER or MetaCyc_GH9Z_2051_MONOMER | -
5,10-Methylenetetrahydrofolate:glycine hydroxymethyltransferase | (6R)-5,10-methylenetetrahydrofolate + H2O + glycine ⇌ L-serine + (6S)-5,6,7,8-tetrahydrofolate | intracellular | 2.1.2.1 | Daes_2793 or Daes_1564 or MetaCyc_GH9Z_2849_MONOMER | -
S-aminomethyldihydrolipoylprotein:(6S)-tetrahydrofolate aminomethyltransferase (ammonia-forming) | NH4(+) + dihydrolipoylprotein + (6R)-5,10-methylenetetrahydrofolate ⇌ (6S)-5,6,7,8-tetrahydrofolate + S(8)-aminomethyldihydrolipoylprotein | intracellular | 2.1.2.10 | Daes_1564 or Daes_2793 | -
10-Formyltetrahydrofolate amidohydrolase | H2O + 10-formyltetrahydrofolate(2-) ⇌ H(+) + formate + (6S)-5,6,7,8-tetrahydrofolate | intracellular | 3.5.1.10 | Daes_0998 or MetaCyc_GH9Z_1014_MONOMER | -
Formate:tetrahydrofolate ligase (ADP-forming) | ATP + formate + (6S)-5,6,7,8-tetrahydrofolate ⇌ 10-formyltetrahydrofolate(2-) + ADP + phosphate | intracellular | 3.5.4.9, 6.3.4.3 | Daes_0747 or Daes_1049 or Daes_2007 or MetaCyc_GH9Z_515_MONOMER | -
5,10-Methenyltetrahydrofolate 5-hydrolase (decyclizing) | H2O + (6R)-5,10-methenyltetrahydrofolate ⇌ H(+) + 10-formyltetrahydrofolate(2-) | intracellular | 3.5.4.9, 6.3.4.3 | Daes_0511 or MetaCyc_GH9Z_515_MONOMER | -
10-Formyltetrahydrofolate:L-methionyl-tRNA N-formyltransferase | (6S)-5,6,7,8-tetrahydrofolate + N-formylmethionyl-tRNA(fMet) ⇌ 10-formyltetrahydrofolate(2-) + Met-tRNA(Met) | intracellular | 2.1.2.9 | Daes_0233 | -
R04326 | H2O + N(1)-(5-phospho-D-ribosyl)glycinamide(1-) + (6R)-5,10-methenyltetrahydrofolate ⇌ 2 H(+) + N(2)-formyl-N(1)-(5-phospho-D-ribosyl)glycinamide(2-) + (6S)-5,6,7,8-tetrahydrofolate | intracellular | 2.1.2.2 | Daes_0747 | -
5,10-Methylenetetrahydrofolate:D-alanine 2-hydroxymethyltransferase | D-alanine zwitterion + (6R)-5,10-methylenetetrahydrofolate + H2O ⇌ 2-methylserine zwitterion + (6S)-5,6,7,8-tetrahydrofolate | intracellular | 2.1.2.7 | Daes_1564 or Daes_2793 | -
5,10-methylenetetrahydrofolate:NAD+ oxidoreductase | (6R)-5,10-methylenetetrahydrofolate + NAD(+) ⇌ NADH(2-) + (6R)-5,10-methenyltetrahydrofolate | intracellular | 1.5.1.15, 1.5.1.5 | Daes_0511 or MetaCyc_GH9Z_515_MONOMER | -
5,10-methylenetetrahydrofolate:NADP+ oxidoreductase | (6R)-5,10-methylenetetrahydrofolate + NADP(+) ⇌ (6R)-5,10-methenyltetrahydrofolate + NADPH | intracellular | 1.5.1.5 | Daes_0511 or MetaCyc_GH9Z_515_MONOMER | -
5-Formyltetrahydrofolate cyclo-ligase (ADP-forming) | H(+) + ATP + 5-Formyltetrahydrofolate ⇌ H(+) + (6R)-5,10-methenyltetrahydrofolate + ADP + phosphate | intracellular | 6.3.3.2 | Daes_3155 | -
S-Aminomethyldihydrolipoylprotein:(6S)-tetrahydrofolate aminomethyltransferase (ammonia-forming) | H2O + (6R)-5,10-methenyltetrahydrofolate ⇌ H(+) + 5-Formyltetrahydrofolate | intracellular | 2.1.2.10 | Daes_1564 | -